One subsystem of Model Exported from COBRA Toolbox (emilpaulitz/PCM), a genome-scale metabolic model of an organism or community that the file does not name: 14 reactions and 8 genes.

- Adenosine 5-triphosphate + Glutamate + 2 H+, proton + 5,6,7,8-Tetrahydrofolate + 0.447846 prot_standard → Adenosine 5-diphosphate + Orthophosphate + THF-L-glutamate; Tetrahydropteroyldiglutamate; in the chloroplast. Folylpolyglutamate synthase, second glutamate (EC 6.3.2.17), no gene assigned. KEGG R00942; MetaNetX MNXR143412.
- Adenosine 5-diphosphate + Orthophosphate + THF-L-glutamate; Tetrahydropteroyldiglutamate; + 0.447846 prot_standard → Adenosine 5-triphosphate + Glutamate + 2 H+, proton + 5,6,7,8-Tetrahydrofolate in the chloroplast. Folylpolyglutamate synthase, second glutamate (reversible) (EC 6.3.2.17), no gene assigned. KEGG R00942; MetaNetX MNXR143412.
- Adenosine 5-triphosphate + Glutamate + THF-L-glutamate; Tetrahydropteroyldiglutamate; + 0.447846 prot_standard → Adenosine 5-diphosphate + Orthophosphate + Tetrahydropteroyltri-L-glutamate in the chloroplast. Folylpolyglutamate synthase, third glutamate (EC 6.3.2.17), no gene assigned. KEGG R04241.
- Adenosine 5-diphosphate + Orthophosphate + Tetrahydropteroyltri-L-glutamate + 0.447846 prot_standard → Adenosine 5-triphosphate + Glutamate + THF-L-glutamate; Tetrahydropteroyldiglutamate; in the chloroplast. Folylpolyglutamate synthase, third glutamate (reversible) (EC 6.3.2.17), no gene assigned. KEGG R04241.
- Glutamine + H+, proton + Chorismate + 10.8698 prot_G00417 → Glutamate + 4-Amino-4-deoxychorismate in the chloroplast. chorismate:L-glutamine aminotransferase; 2.6.1.85, encoded by ATYo_0_2G27870. Rhea 11672, 11673; KEGG R01716; MetaNetX MNXR95440.
- 4-Amino-4-deoxychorismate + 0.418004 prot_A0A1I9LMN9 + 0.371573 prot_G00537 + 0.192405 prot_Q9FJM5 + 0.167423 prot_Q9FXK1 → Pyruvate + H+, proton + 4-Aminobenzoate; p-ABA in the chloroplast. 4-amino-4-deoxychorismate pyruvate-lyase; 4.1.3.38, encoded by ATYo_0_2G28560 and At1g24807 and At3g55870 and At5g57890. Rhea 16201, 16202; KEGG R05553; MetaNetX MNXR95436.
- 4-Aminobenzoate; p-ABA [chloroplast] → 4-Aminobenzoate; p-ABA [cytosol] + THF biosynthesis ex-/import constraint [chloroplast]. p-ABA transporter, precursor for THF production, no gene assigned. 10.1111/j.1399-3054.2006.00587.x
- 5,6,7,8-Tetrahydrofolate [cytosol] + THF biosynthesis ex-/import constraint [chloroplast] → 5,6,7,8-Tetrahydrofolate [chloroplast]. Tr_THF, no gene assigned. 10.1111/j.1399-3054.2006.00587.x
- 5,6,7,8-Tetrahydrofolate [chloroplast] → 5,6,7,8-Tetrahydrofolate [cytosol] + THF biosynthesis ex-/import constraint [chloroplast]. Tr_THF (reversible), no gene assigned. 10.1111/j.1399-3054.2006.00587.x
- 4-Amino-4-deoxychorismate + 0.371629 prot_A0A1I9LMN9 + 0.33035 prot_G00537 + 0.139302 prot_Q9FE37 + 0.171059 prot_Q9FJM5 → Pyruvate + H+, proton + 4-Aminobenzoate; p-ABA in the chloroplast. 4-amino-4-deoxychorismate pyruvate-lyase; 4.1.3.38, encoded by ATYo_0_2G28560 and At1g24909 and At3g55870 and At5g57890. Rhea 16201, 16202; KEGG R05553; MetaNetX MNXR95436.
- 4-Amino-4-deoxychorismate + 1.26601 prot_A0A1I9LMN9 + 1.12539 prot_G00537 + 0.58541 prot_Q42565 + 0.582739 prot_Q9FJM5 → Pyruvate + H+, proton + 4-Aminobenzoate; p-ABA in the chloroplast. 4-amino-4-deoxychorismate pyruvate-lyase; 4.1.3.38, encoded by ATYo_0_2G28560 and At1g25220 and At3g55870 and At5g57890. Rhea 16201, 16202; KEGG R05553; MetaNetX MNXR95436.
- 4-Amino-4-deoxychorismate + 0.371573 prot_G00537 + 0.42079 prot_P32068 + 0.192405 prot_Q9FJM5 + 0.167423 prot_Q9FXK1 → Pyruvate + H+, proton + 4-Aminobenzoate; p-ABA in the chloroplast. 4-amino-4-deoxychorismate pyruvate-lyase; 4.1.3.38, encoded by ATYo_0_2G28560 and At1g24807 and At5g05730 and At5g57890. Rhea 16201, 16202; KEGG R05553; MetaNetX MNXR95436.
- 4-Amino-4-deoxychorismate + 0.33035 prot_G00537 + 0.374106 prot_P32068 + 0.139302 prot_Q9FE37 + 0.171059 prot_Q9FJM5 → Pyruvate + H+, proton + 4-Aminobenzoate; p-ABA in the chloroplast. 4-amino-4-deoxychorismate pyruvate-lyase; 4.1.3.38, encoded by ATYo_0_2G28560 and At1g24909 and At5g05730 and At5g57890. Rhea 16201, 16202; KEGG R05553; MetaNetX MNXR95436.
- 4-Amino-4-deoxychorismate + 1.12539 prot_G00537 + 1.27445 prot_P32068 + 0.58541 prot_Q42565 + 0.582739 prot_Q9FJM5 → Pyruvate + H+, proton + 4-Aminobenzoate; p-ABA in the chloroplast. 4-amino-4-deoxychorismate pyruvate-lyase; 4.1.3.38, encoded by ATYo_0_2G28560 and At1g25220 and At5g05730 and At5g57890. Rhea 16201, 16202; KEGG R05553; MetaNetX MNXR95436.

Subsystem: THF biosynthesis